lipid IVA biosynthesis (Vibrio cholerae serogroup O1 El Tor) in an organism or community that the file does not name
Subsystem of myb71 (jotech/gapseq), a genome-scale metabolic model of an organism or community that the file does not name. It holds 6 reactions and 5 genes.

1. (R)-3-Hydroxytetradecanoly-[acyl-carrier-protein]:UDP-N-acetyl-glucosamine 3-O-(3-hydroxytetradecanoyl)transferase, EC 2.3.1.129
   UDP-N-acetylglucosamine + HMA → UDP-3-O-(beta-hydroxymyristoyl)-N-acetylglucosamine + ACP  (cytosol)
   Genes: MYb71_1_1478

2. UDP-3-O-[(3R)-3-hydroxymyristoyl]-N-acetylglucosamine amidohydrolase, EC 3.5.1.108
   H2O + UDP-3-O-(beta-hydroxymyristoyl)-N-acetylglucosamine ⇌ Acetate + UDP-3-O-(beta-hydroxymyristoyl)-D-glucosamine  (cytosol)
   Genes: MYb71_1_1742

3. (3R)-3-hydroxymyristoyl-[acyl-carrier protein]:UDP-3-O-[(3R)-3-hydroxymyristoyl]-alpha-D-glucosamine N-acetyltransferase, EC 2.3.1.191
   UDP-3-O-(beta-hydroxymyristoyl)-D-glucosamine + HMA → H+ + UDP-2,3-bis(3-hydroxytetradecanoyl)glucosamine + ACP  (cytosol)
   Genes: MYb71_1_1480

4. UDP-2,3-bis[(3R)-3-hydroxymyristoyl]-alpha-D-glucosamine 2,3-bis[(3R)-3-hydroxymyristoyl]-beta-D-glucosaminyl 1-phosphate phosphohydrolase, EC 3.6.1.54
   H2O + UDP-2,3-bis(3-hydroxytetradecanoyl)glucosamine → 2 H+ + UMP + Lipid X  (cytosol)

5. UDP-2,3-bis(3-hydroxytetradecanoyl)glucosamine:2,3-bis-(3-hydroxytetradecanoyl)-alpha-D-glucosaminyl-1-phosphate 2,3-bis(3-hydroxytetradecanoyl)-glucosaminyltransferase, EC 2.4.1.182
   UDP-2,3-bis(3-hydroxytetradecanoyl)glucosamine + Lipid X ⇌ UDP + Lipid A disaccharide  (cytosol)
   Genes: MYb71_1_1476

6. ATP:2,3,2',3'-tetrakis(3-hydroxytetradecanoyl)-D-glucosaminyl-beta-D-1,6-glucosaminyl-alpha-phosphate 4-O'-phosphotransferase, EC 2.7.1.130
   ATP + Lipid A disaccharide → H+ + ADP + Lipid IV(A)  (cytosol)
   Genes: MYb71_2_1690

Genes: MYb71_1_1742, MYb71_1_1476, MYb71_2_1690, MYb71_1_1480, MYb71_1_1478